One subsystem of Roseibacterium-elongatum (paromita98/RECONSTRUCTION-OF-GENOME-SCALE-METABOLIC-MODEL), a genome-scale metabolic model of Roseicyclus elongatus: 5 reactions and 2 genes.

- NAD + CoA + 3-Oxopropanoate → CO2 + NADH + Acetyl-CoA in the cytosol. 3-Oxopropanoate:NAD+ oxidoreductase (decarboxylating, CoA-acetylating) (EC 1.2.1.18), encoded by NZ_CP004372_1_2980606_2982090.
- NADP + CoA + 3-Oxopropanoate → CO2 + NADPH + Acetyl-CoA in the cytosol. 3-Oxopropanoate:NADP+ oxidoreductase (decarboxylating, CoA-acetylating) (EC 1.2.1.18), encoded by NZ_CP004372_1_2980606_2982090.
- NADP + CoA + 3-Oxopropanoate ⇌ H+ + NADPH + Malonyl-CoA in the cytosol. 3-oxopropanoate:NADP+ oxidoreductase (CoA-malonylating) (EC 1.2.1.18), encoded by NZ_CP004372_1_2980606_2982090.
- L-Alanine + 3-Oxopropanoate ⇌ Pyruvate + beta-Alanine in the cytosol. L-Alanine:3-oxopropanoate aminotransferase (EC 2.6.1.18), encoded by NZ_CP004372_1_3240698_3239409.
- L-Alanine + 3-Oxo-2-methylpropanoate ⇌ Pyruvate + L-3-Amino-isobutyrate in the cytosol. L-Alanine:3-oxopropanoate aminotransferase (EC 2.6.1.18), encoded by NZ_CP004372_1_3240698_3239409.

Subsystem: beta-alanine degradation II